One subsystem of ModelinRefCondition_biliverd (SystemsBioinformatics/cbmpy), a genome-scale metabolic model of an organism or community that the file does not name: 10 reactions.
The model file names no subsystems; reactions are grouped by the subsystem or pathway that their identifiers have in BiGG, VMH, KEGG or MetaCyc, so a group may be only a fragment of its pathway.

1. UDP-6-sulfo-6-deoxyglucose sulfohydrolase, EC 3.13.1.1
   H+ + UDPglucose + Sulfite -> H2O + UDP-6-sulfoquinovose  (cytosol)

2. sulfoquinovosyltransferase  (n-C18_2)
   H2O + 1,2-Diacyl-sn-glycerol (dioctadec-9-12-dienoyl, n-C18_2) + UDP-6-sulfoquinovose -> H+ + UDP + Sulfoquinovosyldiacylglycerol (n-C18_2)  (cytosol)

3. sulfoquinovosyltransferase  (n-C18_0)
   H2O + 1,2-Diacyl-sn-glycerol (dioctadecanoyl, n-C18_0) + UDP-6-sulfoquinovose -> H+ + UDP + Sulfoquinovosyldiacylglycerol (n-C18_0)  (cytosol)

4. sulfoquinovosyltransferase  (n-C18_1)
   H2O + 1,2-Diacyl-sn-glycerol (dioctadec-9-enoyl, n-C18_1) + UDP-6-sulfoquinovose -> H+ + UDP + Sulfoquinovosyldiacylglycerol (n-C18_1)  (cytosol)

5. sulfoquinovosyltransferase  (n-C18_4)
   H2O + 1,2-Diacyl-sn-glycerol (dioctadec-6-9-12-15-tetraenoyl, n-C18_4) + UDP-6-sulfoquinovose -> H+ + UDP + Sulfoquinovosyldiacylglycerol (n-C18_4)  (cytosol)

6. sulfoquinovosyltransferase  (n-C18_3)
   H2O + 1,2-Diacyl-sn-glycerol (dioctadec-9-12-15-trienoyl, n-C18_3) + UDP-6-sulfoquinovose -> H+ + UDP + Sulfoquinovosyldiacylglycerol (n-C18_3)  (cytosol)

7. sulfoquinovosyltransferase  (n-C16_1)
   H2O + 1,2-Diacyl-sn-glycerol (dihexadec-9-enoyl, n-C16_1) + UDP-6-sulfoquinovose -> H+ + UDP + Sulfoquinovosyldiacylglycerol (n-C16_1)  (cytosol)

8. sulfoquinovosyltransferase  (n-C16_0)
   H2O + 1,2-Diacyl-sn-glycerol (dihexadecanoyl, n-C16_0) + UDP-6-sulfoquinovose -> H+ + UDP + Sulfoquinovosyldiacylglycerol (n-C16_0)  (cytosol)

9. sulfoquinovosyltransferase  (n-C18_1)
   H2O + 1,2-Diacyl-sn-glycerol (dioctadec-11-enoyl, n-C18_1) + UDP-6-sulfoquinovose -> H+ + UDP + Sulfoquinovosyldiacylglycerol (n-C18_1)  (cytosol)

10. sulfoquinovosyltransferase  (n-C18_3)
   H2O + 1,2-Diacyl-sn-glycerol (dioctadec-6-9-12-trienoyl, n-C18_3) + UDP-6-sulfoquinovose -> H+ + UDP + Sulfoquinovosyldiacylglycerol (n-C18_3)  (cytosol)

Subsystem: Sulfolipid Biosynthesis